miBC2022_Adlercreutzia_murintestinalis_DSM112345-draft (thh32/MiMiC2): pyrimidine deoxyribonucleosides degradation
Organism: an organism or community that the file does not name
3 reactions and 1 gene.

reaction | equation | compartment | EC | gene rule | PMID
Deoxyguanosine:orthophosphate ribosyltransferase | Phosphate + Deoxyguanosine <-> Guanine + deoxyribose-1-phosphate | cytosol | 2.4.2.1 | NODE_6_length_107690_cov_14.744919_89525_88725 | -
deoxyuridine:orthophosphate 2-deoxy-D-ribosyltransferase | Phosphate + Deoxyuridine <-> Uracil + deoxyribose-1-phosphate | cytosol | 2.4.2.1 | NODE_6_length_107690_cov_14.744919_89525_88725 | -
Deoxyinosine:orthophosphate ribosyltransferase | Phosphate + Deoxyinosine <-> HYXN + deoxyribose-1-phosphate | cytosol | 2.4.2.1 | NODE_6_length_107690_cov_14.744919_89525_88725 | -